One subsystem of AGORA2 Salmonella enterica subsp enterica serovar Agona str 72 A 52, a genome-scale metabolic model of Salmonella enterica subsp enterica serovar Agona str 72 A 52, version 2.01: 3 reactions and 7 genes.

1. 3-Sulfoalanine Carboxy-Lyase, EC 4.1.1.15, 4.1.1.29
   L-cysteate(1-) + H+ → CO2 + Taurine  (cytosol)
   Genes: WP_000978690.1 or WP_001278580.1

2. L-arginine:taurine amidinotransferase
   L-arginine + Taurine ⇌ Ornithine + Taurocyamine  (cytosol)
   Genes: SA72_RS20835 or SA72_RS15440 or WP_000130175.1 or SA72_RS23650

3. Hypotaurine:NAD+ Oxidoreductase
   H2O + Hypotaurine + NAD+ ⇌ H+ + NADH + Taurine  (cytosol)
   Genes: WP_000160777.1

Genes: WP_000978690.1, WP_001278580.1, SA72_RS20835, SA72_RS15440, WP_000130175.1, SA72_RS23650, WP_000160777.1

Subsystem: Taurine and hypotaurine metabolism